Valine, leucine, and isoleucine metabolism in Homo sapiens
Subsystem of ecModel_batch (SysBioChalmers/EnzymeConstrained_humanModels), a genome-scale metabolic model of Homo sapiens. It holds 89 reactions and 40 genes.

- AKG [cytosol] + valine [cytosol] + 2.2474e-07 prot_P54687 [extracellular] → 3-methyl-2-oxobutyrate [cytosol] + glutamate [cytosol]. (No1), encoded by BCAT1.
- 3-methyl-2-oxobutyrate + H+ + NADH → pmet_2HIVc in the cytosol. Formation of 2-Hydroxy-Isovalerate (arm), encoded by (LDHB and LDHA) or LDHB or LDHA or UEVLD.
- 1.0415e-06 prot_P07195 [extracellular] + 1.0415e-06 prot_P00338 [extracellular] + pmet_2HIVc [cytosol] → NAD+ [cytosol] + 2-Hydroxy-Isovalerate [cytosol]. Formation of 2-Hydroxy-Isovalerate (No1), encoded by LDHB and LDHA.
- NAD+ + 2-Hydroxy-Isovalerate → pmet_2HIVc_REV in the cytosol. Formation of 2-Hydroxy-Isovalerate (reversible) (arm), encoded by (LDHB and LDHA) or LDHB or LDHA or UEVLD.
- 4.6296e-06 prot_P07195 [extracellular] + 4.6296e-06 prot_P00338 [extracellular] + pmet_2HIVc_REV [cytosol] → 3-methyl-2-oxobutyrate [cytosol] + H+ [cytosol] + NADH [cytosol]. Formation of 2-Hydroxy-Isovalerate (reversible) (No1), encoded by LDHB and LDHA.
- 4.6296e-06 prot_P07195 [extracellular] + pmet_2HIVc_REV [cytosol] → 3-methyl-2-oxobutyrate [cytosol] + H+ [cytosol] + NADH [cytosol]. Formation of 2-Hydroxy-Isovalerate (reversible) (No2), encoded by LDHB.
- 4.6296e-06 prot_P00338 [extracellular] + pmet_2HIVc_REV [cytosol] → 3-methyl-2-oxobutyrate [cytosol] + H+ [cytosol] + NADH [cytosol]. Formation of 2-Hydroxy-Isovalerate (reversible) (No3), encoded by LDHA.
- 4.6296e-06 prot_Q8IX04 [extracellular] + pmet_2HIVc_REV [cytosol] → 3-methyl-2-oxobutyrate [cytosol] + H+ [cytosol] + NADH [cytosol]. Formation of 2-Hydroxy-Isovalerate (reversible) (No4), encoded by UEVLD.
- 1.0415e-06 prot_P07195 [extracellular] + pmet_2HIVc [cytosol] → NAD+ [cytosol] + 2-Hydroxy-Isovalerate [cytosol]. Formation of 2-Hydroxy-Isovalerate (No2), encoded by LDHB.
- 1.0415e-06 prot_P00338 [extracellular] + pmet_2HIVc [cytosol] → NAD+ [cytosol] + 2-Hydroxy-Isovalerate [cytosol]. Formation of 2-Hydroxy-Isovalerate (No3), encoded by LDHA.
- 1.0415e-06 prot_Q8IX04 [extracellular] + pmet_2HIVc [cytosol] → NAD+ [cytosol] + 2-Hydroxy-Isovalerate [cytosol]. Formation of 2-Hydroxy-Isovalerate (No4), encoded by UEVLD.
- AKG [cytosol] + isoleucine [cytosol] + 2.2474e-07 prot_P54687 [extracellular] → 2-oxo-3-methylvalerate [cytosol] + glutamate [cytosol]. (No1), encoded by BCAT1.
- 2-oxo-3-methylvalerate + H+ + NADH → pmet_2H3MVc in the cytosol. Formation of 2-Hydroxy-3-Methyl-Valerate (arm), encoded by (LDHB and LDHA) or LDHB or LDHA or UEVLD.
- 1.0415e-06 prot_P07195 [extracellular] + 1.0415e-06 prot_P00338 [extracellular] + pmet_2H3MVc [cytosol] → NAD+ [cytosol] + 2-Hydroxy-3-Methyl-Valerate [cytosol]. Formation of 2-Hydroxy-3-Methyl-Valerate (No1), encoded by LDHB and LDHA.
- NAD+ + 2-Hydroxy-3-Methyl-Valerate → pmet_2H3MVc_REV in the cytosol. Formation of 2-Hydroxy-3-Methyl-Valerate (reversible) (arm), encoded by (LDHB and LDHA) or LDHB or LDHA or UEVLD.
- 4.6296e-06 prot_P07195 [extracellular] + 4.6296e-06 prot_P00338 [extracellular] + pmet_2H3MVc_REV [cytosol] → 2-oxo-3-methylvalerate [cytosol] + H+ [cytosol] + NADH [cytosol]. Formation of 2-Hydroxy-3-Methyl-Valerate (reversible) (No1), encoded by LDHB and LDHA.
- 4.6296e-06 prot_P07195 [extracellular] + pmet_2H3MVc_REV [cytosol] → 2-oxo-3-methylvalerate [cytosol] + H+ [cytosol] + NADH [cytosol]. Formation of 2-Hydroxy-3-Methyl-Valerate (reversible) (No2), encoded by LDHB.
- 4.6296e-06 prot_P00338 [extracellular] + pmet_2H3MVc_REV [cytosol] → 2-oxo-3-methylvalerate [cytosol] + H+ [cytosol] + NADH [cytosol]. Formation of 2-Hydroxy-3-Methyl-Valerate (reversible) (No3), encoded by LDHA.
- 4.6296e-06 prot_Q8IX04 [extracellular] + pmet_2H3MVc_REV [cytosol] → 2-oxo-3-methylvalerate [cytosol] + H+ [cytosol] + NADH [cytosol]. Formation of 2-Hydroxy-3-Methyl-Valerate (reversible) (No4), encoded by UEVLD.
- 1.0415e-06 prot_P07195 [extracellular] + pmet_2H3MVc [cytosol] → NAD+ [cytosol] + 2-Hydroxy-3-Methyl-Valerate [cytosol]. Formation of 2-Hydroxy-3-Methyl-Valerate (No2), encoded by LDHB.
- 1.0415e-06 prot_P00338 [extracellular] + pmet_2H3MVc [cytosol] → NAD+ [cytosol] + 2-Hydroxy-3-Methyl-Valerate [cytosol]. Formation of 2-Hydroxy-3-Methyl-Valerate (No3), encoded by LDHA.
- 1.0415e-06 prot_Q8IX04 [extracellular] + pmet_2H3MVc [cytosol] → NAD+ [cytosol] + 2-Hydroxy-3-Methyl-Valerate [cytosol]. Formation of 2-Hydroxy-3-Methyl-Valerate (No4), encoded by UEVLD.
- 2-methyl-3-oxopropanoate + H2O + NAD+ → pmet_HMR_4797 in the cytosol. (arm), encoded by ALDH3A2 or ALDH2 or ALDH1B1 or ALDH9A1 or ALDH7A1.
- 7.9365e-05 prot_P51648 [extracellular] + pmet_HMR_4797 [cytosol] → 2 H+ [cytosol] + methylmalonate [cytosol] + NADH [cytosol]. (No1), encoded by ALDH3A2.
- 7.9365e-05 prot_P05091 [extracellular] + pmet_HMR_4797 [cytosol] → 2 H+ [cytosol] + methylmalonate [cytosol] + NADH [cytosol]. (No2), encoded by ALDH2.
- 7.9365e-05 prot_P30837 [extracellular] + pmet_HMR_4797 [cytosol] → 2 H+ [cytosol] + methylmalonate [cytosol] + NADH [cytosol]. (No3), encoded by ALDH1B1.
- 7.9365e-05 prot_P49189 [extracellular] + pmet_HMR_4797 [cytosol] → 2 H+ [cytosol] + methylmalonate [cytosol] + NADH [cytosol]. (No4), encoded by ALDH9A1.
- 7.9365e-05 prot_P49419 [extracellular] + pmet_HMR_4797 [cytosol] → 2 H+ [cytosol] + methylmalonate [cytosol] + NADH [cytosol]. (No5), encoded by ALDH7A1.
- AKG [cytosol] + leucine [cytosol] + 2.2474e-07 prot_P54687 [extracellular] → 4-methyl-2-oxopentanoate [cytosol] + glutamate [cytosol]. (No1), encoded by BCAT1.
- 4-methyl-2-oxopentanoate [cytosol] + O2 [cytosol] + 6.6138e-11 prot_Q9BYJ1 [extracellular] → beta-hydroxy-beta-methylbutyrate [cytosol] + CO2 [cytosol]. (No1), encoded by ALOXE3.
- 2-methyl-3-oxopropanoate [cytosol] + H2O [cytosol] + O2 [cytosol] + 9.2593e-06 prot_Q06278 [extracellular] → H+ [cytosol] + H2O2 [cytosol] + methylmalonate [cytosol]. (No1), encoded by AOX1.
- 2-methylacetoacetyl-CoA [mitochondria] + CoA [mitochondria] + 1.8769e-05 prot_P40939 [extracellular] + 1.8769e-05 prot_P42765 [extracellular] + 1.8769e-05 prot_P55084 [extracellular] → acetyl-CoA [mitochondria] + propanoyl-CoA [mitochondria]. (No1), encoded by HADHA and HADHB and ACAA2.
- ATP [mitochondria] + HCO3- [mitochondria] + propanoyl-CoA [mitochondria] + 0.00013889 prot_P05165 [extracellular] + 0.00013889 prot_P05166 [extracellular] → ADP [mitochondria] + H+ [mitochondria] + methylmalonyl-CoA [mitochondria] + Pi [mitochondria]. (No1), encoded by PCCB and PCCA.
- methylmalonyl-CoA [mitochondria] + 1.1574e-06 prot_Q96PE7 [extracellular] → (R)-methylmalonyl-CoA [mitochondria]. (No1), encoded by MCEE.
- (R)-methylmalonyl-CoA [mitochondria] + 7.0323e-05 prot_P22033 [extracellular] → succinyl-CoA [mitochondria]. (No1), encoded by MMUT.
- H+ [mitochondria] + methylmalonyl-CoA [mitochondria] + 2.0576e-06 prot_O95822 [extracellular] → CO2 [mitochondria] + propanoyl-CoA [mitochondria]. (No1), encoded by MLYCD.
- propanoyl-CoA [mitochondria] + ubiquinone [mitochondria] + 1.4468e-05 prot_P11310 [extracellular] → acrylyl-CoA [mitochondria] + ubiquinol [mitochondria]. (No1), encoded by ACADM.
- AMP [mitochondria] + H+ [mitochondria] + propanoyl-CoA [mitochondria] + 2.9551e-08 prot_Q9NR19 [extracellular] → CoA [mitochondria] + propinol adenylate [mitochondria]. (No1), encoded by ACSS2.
- CoA [mitochondria] + propinol adenylate [mitochondria] + 1.917e-06 prot_Q9NR19 [extracellular] → AMP [mitochondria] + H+ [mitochondria] + propanoyl-CoA [mitochondria]. (reversible) (No1), encoded by ACSS2.
- AKG [mitochondria] + valine [mitochondria] + 2.2474e-07 prot_O15382 [extracellular] → 3-methyl-2-oxobutyrate [mitochondria] + glutamate [mitochondria]. (No1), encoded by BCAT2.
- 2-methyl-3-oxopropanoate [mitochondria] + glutamate [mitochondria] + 9.5238e-06 prot_P80404 [extracellular] → AKG [mitochondria] + L-3-amino-isobutanoate [mitochondria]. (No1), encoded by ABAT.
- AKG [mitochondria] + isoleucine [mitochondria] + 2.2474e-07 prot_O15382 [extracellular] → 2-oxo-3-methylvalerate [mitochondria] + glutamate [mitochondria]. (No1), encoded by BCAT2.
- 2-oxo-3-methylvalerate [mitochondria] + H+ [mitochondria] + lipoamide [mitochondria] + 2.9551e-05 prot_P12694 [extracellular] + 2.9551e-05 prot_P21953 [extracellular] + 2.9551e-05 prot_Q6ZNR0 [extracellular] → CO2 [mitochondria] + S-(2-methylbutanoyl)-dihydrolipoamide [mitochondria]. (No1), encoded by BCKDHB and TMEM91 and BCKDHA.
- CoA [mitochondria] + S-(2-methylbutanoyl)-dihydrolipoamide [mitochondria] + 6.2749e-06 prot_P11182 [extracellular] → 2-methylbutyryl-CoA [mitochondria] + dihydrolipoamide [mitochondria]. (No1), encoded by DBT.
- 2-methylbutyryl-CoA + ubiquinone → pmet_HMR_3783 in the mitochondria. (arm), encoded by ACADS or ACADSB.
- 6.825e-06 prot_P16219 [extracellular] + pmet_HMR_3783 [mitochondria] → tiglyl-CoA [mitochondria] + ubiquinol [mitochondria]. (No1), encoded by ACADS.
- H2O [mitochondria] + tiglyl-CoA [mitochondria] + 4.9017e-08 prot_P30084 [extracellular] + 4.9017e-08 prot_P40939 [extracellular] + 4.9017e-08 prot_Q08426 [extracellular] → (S)-3-hydroxy-2-methylbutyryl-CoA [mitochondria]. (No1), encoded by HADHA and EHHADH and ECHS1.
- (S)-3-hydroxy-2-methylbutyryl-CoA + NAD+ → pmet_HMR_3823 in the mitochondria. (arm), encoded by HSD17B10 or HADH.
- 1.5288e-07 prot_Q99714 [extracellular] + pmet_HMR_3823 [mitochondria] → 2-methylacetoacetyl-CoA [mitochondria] + H+ [mitochondria] + NADH [mitochondria]. (No1), encoded by HSD17B10.
- 2-methylacetoacetyl-CoA + H+ + NADH → pmet_HMR_3823_REV in the mitochondria. (reversible) (arm), encoded by HSD17B10 or HADH.
- 5.4466e-07 prot_Q99714 [extracellular] + pmet_HMR_3823_REV [mitochondria] → (S)-3-hydroxy-2-methylbutyryl-CoA [mitochondria] + NAD+ [mitochondria]. (reversible) (No1), encoded by HSD17B10.
- 5.4466e-07 prot_Q16836 [extracellular] + pmet_HMR_3823_REV [mitochondria] → (S)-3-hydroxy-2-methylbutyryl-CoA [mitochondria] + NAD+ [mitochondria]. (reversible) (No2), encoded by HADH.
- 1.5288e-07 prot_Q16836 [extracellular] + pmet_HMR_3823 [mitochondria] → 2-methylacetoacetyl-CoA [mitochondria] + H+ [mitochondria] + NADH [mitochondria]. (No2), encoded by HADH.
- tiglyl-CoA + ubiquinol → pmet_HMR_3783_REV in the mitochondria. (reversible) (arm), encoded by ACADS or ACADSB.
- 6.825e-06 prot_P16219 [extracellular] + pmet_HMR_3783_REV [mitochondria] → 2-methylbutyryl-CoA [mitochondria] + ubiquinone [mitochondria]. (reversible) (No1), encoded by ACADS.
- 6.825e-06 prot_P45954 [extracellular] + pmet_HMR_3783_REV [mitochondria] → 2-methylbutyryl-CoA [mitochondria] + ubiquinone [mitochondria]. (reversible) (No2), encoded by ACADSB.
- 6.825e-06 prot_P45954 [extracellular] + pmet_HMR_3783 [mitochondria] → tiglyl-CoA [mitochondria] + ubiquinol [mitochondria]. (No2), encoded by ACADSB.
- dihydrolipoamide [mitochondria] + isobutyryl-CoA [mitochondria] + 6.2749e-06 prot_P11182 [extracellular] → CoA [mitochondria] + S-(2-methylpropanoyl)-dihydrolipoamide [mitochondria]. (reversible) (No1), encoded by DBT.
- CoA [mitochondria] + S-(2-methylpropanoyl)-dihydrolipoamide [mitochondria] + 6.2749e-06 prot_P11182 [extracellular] → dihydrolipoamide [mitochondria] + isobutyryl-CoA [mitochondria]. (No1), encoded by DBT.
- isobutyryl-CoA + ubiquinone → pmet_HMR_3751 in the mitochondria. (arm), encoded by ACADS or ACADSB.
- 6.825e-06 prot_P16219 [extracellular] + pmet_HMR_3751 [mitochondria] → methacrylyl-CoA [mitochondria] + ubiquinol [mitochondria]. (No1), encoded by ACADS.
- H2O [mitochondria] + methacrylyl-CoA [mitochondria] + 4.9017e-08 prot_P30084 [extracellular] + 4.9017e-08 prot_P40939 [extracellular] + 4.9017e-08 prot_Q08426 [extracellular] → 3-hydroxyisobutyryl-CoA [mitochondria]. (No1), encoded by HADHA and EHHADH and ECHS1.
- 3-hydroxyisobutyryl-CoA [mitochondria] + H2O [mitochondria] + 3.1211e-06 prot_Q6NVY1 [extracellular] → 3-hydroxyisobutyrate [mitochondria] + CoA [mitochondria] + H+ [mitochondria]. (No1), encoded by HIBCH.
- 3-hydroxyisobutyrate + NAD+ → pmet_HMR_3757 in the mitochondria. (arm), encoded by HSD17B10 or HIBADH or HADH.
- 1.5288e-07 prot_Q99714 [extracellular] + pmet_HMR_3757 [mitochondria] → 2-methyl-3-oxopropanoate [mitochondria] + H+ [mitochondria] + NADH [mitochondria]. (No1), encoded by HSD17B10.
- 2-methyl-3-oxopropanoate [mitochondria] + CoA [mitochondria] + NAD+ [mitochondria] + 2.2046e-05 prot_Q02252 [extracellular] → (R)-methylmalonyl-CoA [mitochondria] + H+ [mitochondria] + NADH [mitochondria]. (No1), encoded by ALDH6A1.
- 2-methyl-3-oxopropanoate [mitochondria] + CoA [mitochondria] + NAD+ [mitochondria] + 2.2046e-05 prot_Q02252 [extracellular] → CO2 [mitochondria] + NADH [mitochondria] + propanoyl-CoA [mitochondria]. (No1), encoded by ALDH6A1.
- 2-methyl-3-oxopropanoate + H2O + NAD+ → pmet_HMR_3759 in the mitochondria. (arm), encoded by ALDH3A2 or ALDH2 or ALDH1B1 or AOX1 or ALDH9A1 or ALDH7A1.
- 7.9365e-05 prot_P51648 [extracellular] + pmet_HMR_3759 [mitochondria] → 2 H+ [mitochondria] + methylmalonate [mitochondria] + NADH [mitochondria]. (No1), encoded by ALDH3A2.
- CoA [mitochondria] + H+ [mitochondria] + methylmalonate [mitochondria] + 2.2046e-05 prot_Q02252 [extracellular] → (R)-methylmalonyl-CoA [mitochondria] + H2O [mitochondria]. (No1), encoded by ALDH6A1.
- 7.9365e-05 prot_P05091 [extracellular] + pmet_HMR_3759 [mitochondria] → 2 H+ [mitochondria] + methylmalonate [mitochondria] + NADH [mitochondria]. (No2), encoded by ALDH2.
- 7.9365e-05 prot_P30837 [extracellular] + pmet_HMR_3759 [mitochondria] → 2 H+ [mitochondria] + methylmalonate [mitochondria] + NADH [mitochondria]. (No3), encoded by ALDH1B1.
- 9.2593e-06 prot_Q06278 [extracellular] + pmet_HMR_3759 [mitochondria] → 2 H+ [mitochondria] + methylmalonate [mitochondria] + NADH [mitochondria]. (No4), encoded by AOX1.
- 7.9365e-05 prot_P49189 [extracellular] + pmet_HMR_3759 [mitochondria] → 2 H+ [mitochondria] + methylmalonate [mitochondria] + NADH [mitochondria]. (No5), encoded by ALDH9A1.
- 7.9365e-05 prot_P49419 [extracellular] + pmet_HMR_3759 [mitochondria] → 2 H+ [mitochondria] + methylmalonate [mitochondria] + NADH [mitochondria]. (No6), encoded by ALDH7A1.
- 2-methyl-3-oxopropanoate [mitochondria] + glutamate [mitochondria] + 9.5238e-06 prot_P80404 [extracellular] → AKG [mitochondria] + D-3-amino-isobutanoate [mitochondria]. (No1), encoded by ABAT.
- AKG [mitochondria] + leucine [mitochondria] + 2.2474e-07 prot_O15382 [extracellular] → 4-methyl-2-oxopentanoate [mitochondria] + glutamate [mitochondria]. (No1), encoded by BCAT2.
- 4-methyl-2-oxopentanoate [mitochondria] + H+ [mitochondria] + lipoamide [mitochondria] + 2.9551e-05 prot_P12694 [extracellular] + 2.9551e-05 prot_P21953 [extracellular] + 2.9551e-05 prot_Q6ZNR0 [extracellular] → CO2 [mitochondria] + S-(3-methylbutanoyl)-dihydrolipoamide [mitochondria]. (No1), encoded by BCKDHB and TMEM91 and BCKDHA.
- CoA [mitochondria] + S-(3-methylbutanoyl)-dihydrolipoamide [mitochondria] + 6.2749e-06 prot_P11182 [extracellular] → dihydrolipoamide [mitochondria] + isovaleryl-CoA [mitochondria]. (No1), encoded by DBT.
- isovaleryl-CoA [mitochondria] + ubiquinone [mitochondria] + 2.7778e-05 prot_P26440 [extracellular] → 3-methylcrotonyl-CoA [mitochondria] + ubiquinol [mitochondria]. (reversible) (No1), encoded by IVD.
- 3-methylcrotonyl-CoA [mitochondria] + ubiquinol [mitochondria] + 2.7778e-05 prot_P26440 [extracellular] → isovaleryl-CoA [mitochondria] + ubiquinone [mitochondria]. (No1), encoded by IVD.
- 3-methylcrotonyl-CoA [mitochondria] + ATP [mitochondria] + HCO3- [mitochondria] + 6.9444e-05 prot_Q96RQ3 [extracellular] + 6.9444e-05 prot_Q9HCC0 [extracellular] → 3-methylglutaconyl-CoA [mitochondria] + ADP [mitochondria] + H+ [mitochondria] + Pi [mitochondria]. (No1), encoded by MCCC1 and MCCC2.
- 3-methylglutaconyl-CoA [mitochondria] + H2O [mitochondria] + 2.0129e-06 prot_Q13825 [extracellular] → HMG-CoA [mitochondria]. (No1), encoded by AUH.
- HMG-CoA [mitochondria] + 4.085e-05 prot_Q13825 [extracellular] → 3-methylglutaconyl-CoA [mitochondria] + H2O [mitochondria]. (reversible) (No1), encoded by AUH.
- AKG [mitochondria] + L-3-amino-isobutanoate [mitochondria] + 9.5238e-06 prot_P80404 [extracellular] → 2-methyl-3-oxopropanoate [mitochondria] + glutamate [mitochondria]. (reversible) (No1), encoded by ABAT.
- AKG [mitochondria] + D-3-amino-isobutanoate [mitochondria] + 9.5238e-06 prot_P80404 [extracellular] → 2-methyl-3-oxopropanoate [mitochondria] + glutamate [mitochondria]. (reversible) (No1), encoded by ABAT.
- pmet_HMR_3757 [mitochondria] + 1.8396e-05 prot_P31937 [extracellular] → 2-methyl-3-oxopropanoate [mitochondria] + H+ [mitochondria] + NADH [mitochondria]. (No2), encoded by HIBADH.
- 1.5288e-07 prot_Q16836 [extracellular] + pmet_HMR_3757 [mitochondria] → 2-methyl-3-oxopropanoate [mitochondria] + H+ [mitochondria] + NADH [mitochondria]. (No3), encoded by HADH.
- 6.825e-06 prot_P45954 [extracellular] + pmet_HMR_3751 [mitochondria] → methacrylyl-CoA [mitochondria] + ubiquinol [mitochondria]. (No2), encoded by ACADSB.